Metabolism of xenobiotics by cytochrome P450 in Arabidopsis thaliana
Subsystem of Published model AraGEM, a genome-scale metabolic model of Arabidopsis thaliana. It holds 19 reactions and 17 genes.
The model file names no subsystems; reactions are grouped by the subsystem or pathway that their identifiers have in BiGG, VMH, KEGG or MetaCyc, so a group may be only a fragment of its pathway.

reaction | equation | compartment | EC | gene rule | PMID
glutathione S-transferase, putative | Glutathione + (1R,2S)-Naphthalene 1,2-oxide -> (1R)-Hydroxy-(2R)-glutathionyl-1,2-dihydronaphthalene | cytosol | - | GSTF7 [AT1G02920] or GSTF5 [AT1G02940] or GSTF4 [AT1G02950] or AT1G65820 or GSTF3 [AT2G02930] or GSTU6 [AT2G29440] or GSTU4 [AT2G29460] or GSTU2 [AT2G29480] or GSTU1 [AT2G29490] or GSTF9 [AT2G30860] or GSTF8 [AT2G47730] or GSTF11 [AT3G03190] or GSTU27 [AT3G43800] | -
glutathione S-transferase, putative | Glutathione + (1S,2R)-Naphthalene 1,2-oxide -> (1R)-Glutathionyl-(2R)-hydroxy-1,2-dihydronaphthalene | cytosol | - | GSTF7 [AT1G02920] or GSTF5 [AT1G02940] or GSTF4 [AT1G02950] or AT1G65820 or GSTF3 [AT2G02930] or GSTU6 [AT2G29440] or GSTU4 [AT2G29460] or GSTU2 [AT2G29480] or GSTU1 [AT2G29490] or GSTF9 [AT2G30860] or GSTF8 [AT2G47730] or GSTF11 [AT3G03190] or GSTU27 [AT3G43800] | -
glutathione S-transferase, putative | Glutathione + (1S,2R)-Naphthalene 1,2-oxide -> (1S)-Hydroxy-(2S)-glutathionyl-1,2-dihydronaphthalene | cytosol | - | GSTF7 [AT1G02920] or GSTF5 [AT1G02940] or GSTF4 [AT1G02950] or AT1G65820 or GSTF3 [AT2G02930] or GSTU6 [AT2G29440] or GSTU4 [AT2G29460] or GSTU2 [AT2G29480] or GSTU1 [AT2G29490] or GSTF9 [AT2G30860] or GSTF8 [AT2G47730] or GSTF11 [AT3G03190] or GSTU27 [AT3G43800] | -
glutathione S-transferase, putative | 1-Nitronaphthalene-7,8-oxide + Glutathione -> 1-Nitro-7-hydroxy-8-glutathionyl-7,8-dihydronaphthalene | cytosol | - | GSTF7 [AT1G02920] or GSTF5 [AT1G02940] or GSTF4 [AT1G02950] or AT1G65820 or GSTF3 [AT2G02930] or GSTU6 [AT2G29440] or GSTU4 [AT2G29460] or GSTU2 [AT2G29480] or GSTU1 [AT2G29490] or GSTF9 [AT2G30860] or GSTF8 [AT2G47730] or GSTF11 [AT3G03190] or GSTU27 [AT3G43800] | -
glutathione S-transferase, putative | 1-Nitronaphthalene-7,8-oxide + Glutathione -> 1-Nitro-7-glutathionyl-8-hydroxy-7,8-dihydronaphthalene | cytosol | - | GSTF7 [AT1G02920] or GSTF5 [AT1G02940] or GSTF4 [AT1G02950] or AT1G65820 or GSTF3 [AT2G02930] or GSTU6 [AT2G29440] or GSTU4 [AT2G29460] or GSTU2 [AT2G29480] or GSTU1 [AT2G29490] or GSTF9 [AT2G30860] or GSTF8 [AT2G47730] or GSTF11 [AT3G03190] or GSTU27 [AT3G43800] | -
glutathione S-transferase, putative | 1-Nitronaphthalene-5,6-oxide + Glutathione -> 1-Nitro-5-hydroxy-6-glutathionyl-5,6-dihydronaphthalene | cytosol | - | GSTF7 [AT1G02920] or GSTF5 [AT1G02940] or GSTF4 [AT1G02950] or AT1G65820 or GSTF3 [AT2G02930] or GSTU6 [AT2G29440] or GSTU4 [AT2G29460] or GSTU2 [AT2G29480] or GSTU1 [AT2G29490] or GSTF9 [AT2G30860] or GSTF8 [AT2G47730] or GSTF11 [AT3G03190] or GSTU27 [AT3G43800] | -
glutathione S-transferase, putative | 1-Nitronaphthalene-5,6-oxide + Glutathione -> 1-Nitro-5-glutathionyl-6-hydroxy-5,6-dihydronaphthalene | cytosol | - | GSTF7 [AT1G02920] or GSTF5 [AT1G02940] or GSTF4 [AT1G02950] or AT1G65820 or GSTF3 [AT2G02930] or GSTU6 [AT2G29440] or GSTU4 [AT2G29460] or GSTU2 [AT2G29480] or GSTU1 [AT2G29490] or GSTF9 [AT2G30860] or GSTF8 [AT2G47730] or GSTF11 [AT3G03190] or GSTU27 [AT3G43800] | -
glutathione S-transferase, putative | Bromobenzene-3,4-oxide + Glutathione -> 3,4-Dihydro-3-hydroxy-4-S-glutathionyl bromobenzene | cytosol | - | GSTF7 [AT1G02920] or GSTF5 [AT1G02940] or GSTF4 [AT1G02950] or AT1G65820 or GSTF3 [AT2G02930] or GSTU6 [AT2G29440] or GSTU4 [AT2G29460] or GSTU2 [AT2G29480] or GSTU1 [AT2G29490] or GSTF9 [AT2G30860] or GSTF8 [AT2G47730] or GSTF11 [AT3G03190] or GSTU27 [AT3G43800] | -
glutathione S-transferase, putative | Bromobenzene-2,3-oxide + Glutathione -> 2,3-Dihydro-2-S-glutathionyl-3-hydroxy bromobenzene | cytosol | - | GSTF7 [AT1G02920] or GSTF5 [AT1G02940] or GSTF4 [AT1G02950] or AT1G65820 or GSTF3 [AT2G02930] or GSTU6 [AT2G29440] or GSTU4 [AT2G29460] or GSTU2 [AT2G29480] or GSTU1 [AT2G29490] or GSTF9 [AT2G30860] or GSTF8 [AT2G47730] or GSTF11 [AT3G03190] or GSTU27 [AT3G43800] | -
glutathione S-transferase, putative | Benzo[a]pyrene-4,5-oxide + Glutathione -> 4,5-Dihydro-4-hydroxy-5-S-glutathionyl-benzo[a]pyrene | cytosol | - | GSTF7 [AT1G02920] or GSTF5 [AT1G02940] or GSTF4 [AT1G02950] or AT1G65820 or GSTF3 [AT2G02930] or GSTU6 [AT2G29440] or GSTU4 [AT2G29460] or GSTU2 [AT2G29480] or GSTU1 [AT2G29490] or GSTF9 [AT2G30860] or GSTF8 [AT2G47730] or GSTF11 [AT3G03190] or GSTU27 [AT3G43800] | -
glutathione S-transferase, putative | Benzo[a]pyrene-7,8-diol + Glutathione -> 7,8-Dihydro-7-hydroxy-8-S-glutathionyl-benzo[a]pyrene + H2O_c | cytosol | - | GSTF7 [AT1G02920] or GSTF5 [AT1G02940] or GSTF4 [AT1G02950] or AT1G65820 or GSTF3 [AT2G02930] or GSTU6 [AT2G29440] or GSTU4 [AT2G29460] or GSTU2 [AT2G29480] or GSTU1 [AT2G29490] or GSTF9 [AT2G30860] or GSTF8 [AT2G47730] or GSTF11 [AT3G03190] or GSTU27 [AT3G43800] | -
glutathione S-transferase, putative | 2,2-Dichloroacetaldehyde + Glutathione -> S-(2,2-Dichloro-1-hydroxy)ethyl glutathione | cytosol | - | GSTF7 [AT1G02920] or GSTF5 [AT1G02940] or GSTF4 [AT1G02950] or AT1G65820 or GSTF3 [AT2G02930] or GSTU6 [AT2G29440] or GSTU4 [AT2G29460] or GSTU2 [AT2G29480] or GSTU1 [AT2G29490] or GSTF9 [AT2G30860] or GSTF8 [AT2G47730] or GSTF11 [AT3G03190] or GSTU27 [AT3G43800] | -
glutathione S-transferase, putative | 1,1-Dichloroethylene epoxide + Glutathione -> 2-(S-Glutathionyl)acetyl chloride + HCl | cytosol | - | GSTF7 [AT1G02920] or GSTF5 [AT1G02940] or GSTF4 [AT1G02950] or AT1G65820 or GSTF3 [AT2G02930] or GSTU6 [AT2G29440] or GSTU4 [AT2G29460] or GSTU2 [AT2G29480] or GSTU1 [AT2G29490] or GSTF9 [AT2G30860] or GSTF8 [AT2G47730] or GSTF11 [AT3G03190] or GSTU27 [AT3G43800] | -
glutathione S-transferase, putative | 2-(S-Glutathionyl)acetyl chloride + Glutathione -> 2-(S-Glutathionyl)acetyl glutathione + HCl | cytosol | - | GSTF7 [AT1G02920] or GSTF5 [AT1G02940] or GSTF4 [AT1G02950] or AT1G65820 or GSTF3 [AT2G02930] or GSTU6 [AT2G29440] or GSTU4 [AT2G29460] or GSTU2 [AT2G29480] or GSTU1 [AT2G29490] or GSTF9 [AT2G30860] or GSTF8 [AT2G47730] or GSTF11 [AT3G03190] or GSTU27 [AT3G43800] | -
glutathione S-transferase, putative | Chloroacetyl chloride + Glutathione -> HCl + S-(2-Chloroacetyl)glutathione | cytosol | - | GSTF7 [AT1G02920] or GSTF5 [AT1G02940] or GSTF4 [AT1G02950] or AT1G65820 or GSTF3 [AT2G02930] or GSTU6 [AT2G29440] or GSTU4 [AT2G29460] or GSTU2 [AT2G29480] or GSTU1 [AT2G29490] or GSTF9 [AT2G30860] or GSTF8 [AT2G47730] or GSTF11 [AT3G03190] or GSTU27 [AT3G43800] | -
glutathione S-transferase, putative | Glutathione + Trichloroethene -> HCl + S-(1,2-Dichlorovinyl)glutathione | cytosol | - | GSTF7 [AT1G02920] or GSTF5 [AT1G02940] or GSTF4 [AT1G02950] or AT1G65820 or GSTF3 [AT2G02930] or GSTU6 [AT2G29440] or GSTU4 [AT2G29460] or GSTU2 [AT2G29480] or GSTU1 [AT2G29490] or GSTF9 [AT2G30860] or GSTF8 [AT2G47730] or GSTF11 [AT3G03190] or GSTU27 [AT3G43800] | -
alcohol dehydrogenase, putative | Chloral hydrate + H+_c + NADH -> H2O_c + NAD+ + Trichloroethanol | cytosol | - | AT1G22430 or AT1G22440 or AT5G42250 or HOT5 [AT5G43940] | -
glutathione S-transferase, putative | 1,2-Dibromoethane + Glutathione -> Glutathione episulfonium ion + 2 Hydrobromic acid | cytosol | - | GSTF7 [AT1G02920] or GSTF5 [AT1G02940] or GSTF4 [AT1G02950] or AT1G65820 or GSTF3 [AT2G02930] or GSTU6 [AT2G29440] or GSTU4 [AT2G29460] or GSTU2 [AT2G29480] or GSTU1 [AT2G29490] or GSTF9 [AT2G30860] or GSTF8 [AT2G47730] or GSTF11 [AT3G03190] or GSTU27 [AT3G43800] | -
glutathione S-transferase, putative | 2-Bromoacetaldehyde + Glutathione -> Hydrobromic acid + S-(Formylmethyl)glutathione | cytosol | - | GSTF7 [AT1G02920] or GSTF5 [AT1G02940] or GSTF4 [AT1G02950] or AT1G65820 or GSTF3 [AT2G02930] or GSTU6 [AT2G29440] or GSTU4 [AT2G29460] or GSTU2 [AT2G29480] or GSTU1 [AT2G29490] or GSTF9 [AT2G30860] or GSTF8 [AT2G47730] or GSTF11 [AT3G03190] or GSTU27 [AT3G43800] | -